AGORA2 Bacteroides thetaiotaomicron dnLKV9: Fructose and mannose metabolism
Organism: Bacteroides thetaiotaomicron dnLKV9
25 reactions and 63 genes.

reaction | equation | compartment | EC | gene rule | PMID
ALLULPE: Allulose 6-phosphate epimerase | Allulose 6-phosphate <-> D-Fructose 6-phosphate | cytosol | 5.1.3, 5.1.3.- | C799_RS19200 | -
ADP1P: ADP:D-fructose-6-phosphate 1-phosphotransferase | ADP + D-Fructose 6-phosphate <-> AMP + D-Fructose 1,6-bisphosphate + proton | cytosol | - | C799_RS08135 or rbsK or C799_RS08025 or WP_016268902.1 or C799_RS08020 | -
MAN6PI: Mannose-6-Phosphate Isomerase | D-Mannose 6-phosphate <-> D-Fructose 6-phosphate | cytosol | 5.3.1.8 | FE838_RS15290 or C799_RS15320 | -
FBP26: Fructose-2, 6-Bisphosphate 2-Phosphatase | beta-D-fructofuranose 2,6-bisphosphate(4-) + Water -> D-Fructose 6-phosphate + hydrogenphosphate | cytosol | 3.1.3.46 | FE838_RS01715 or C799_RS00565 or C799_RS00570 or C799_RS15995 | -
FCI: L-fucose isomerase | L-fucose <-> L-fuculose | cytosol | 5.3.1.25 | WP_016267259.1 or C799_RS19915 | -
FCLK: L-fuculokinase | ATP + L-fuculose -> ADP + L-Fuculose 1-phosphate + proton | cytosol | 2.7.1.51 | WP_016267258.1 or C799_RS19925 | -
FCLPA: L-fuculose 1-phosphate aldolase | L-Fuculose 1-phosphate <-> Dihydroxyacetone phosphate + (S)-lactaldehyde | cytosol | 4.1.2.17 | C799_RS19920 | -
FBA2: D-Fructose 1-Phosphate D-Glyceraldehyde-3-Phosphate-Lyase | D-Fructose 1-phosphate <-> Dihydroxyacetone phosphate + D-Glyceraldehyde | cytosol | 4.1.2.13 | C799_RS22100 | -
RMPA: Rhamnulose-1-phosphate aldolase | L-Rhamnulose 1-phosphate <-> Dihydroxyacetone phosphate + (S)-lactaldehyde | cytosol | 4.1.2.19 | C799_RS00865 or rhaD | -
TRIOK: Triokinase | ATP + D-Glyceraldehyde -> ADP + Glyceraldehyde 3-phosphate + proton | cytosol | 2.7.1.28 | C799_RS20730 or WP_016267166.1 | -
HEX4: Hexokinase (D-Mannose:ATP) | ATP + D-Mannose -> ADP + proton + D-Mannose 6-phosphate | cytosol | 2.7.1.1, 2.7.1.7 | - | -
PMANM: Phosphomannomutase | D-Mannose 1-phosphate <-> D-Mannose 6-phosphate | cytosol | 5.4.2.8 | WP_016267104.1 or C799_RS03975 | -
MAN1PT: mannose-1-phosphate guanylyltransferase | GTP + proton + D-Mannose 1-phosphate -> GDP-alpha-D-mannose(2-) + Diphosphate | cytosol | 2.7.7.13 | (WP_016267037.1 or WP_032813755.1 or C799_RS19460 or FE838_RS03430) or (FE838_RS03430 or WP_016267037.1 or WP_032813755.1 or C799_RS19460) | -
GMAND: GDP-D-Mannose Dehydratase | GDP-alpha-D-mannose(2-) -> GDP-4-dehydro-6-deoxy-alpha-D-mannose(2-) + Water | cytosol | 4.2.1.47 | C799_RS15405 or C799_RS16060 or WP_032813838.1 or WP_008765988.1 | -
GFUCS: GDP-L-Fucose Synthase | GDP-4-dehydro-6-deoxy-alpha-D-mannose(2-) + proton + Nicotinamide adenine dinucleotide phosphate - reduced -> GDP-L-fucose(2-) + Nicotinamide adenine dinucleotide phosphate | cytosol | 1.1.1.271 | C799_RS16055 or C799_RS15410 | -
MAN1PT2: Mannose-1-Phosphate Guanylyltransferase (GDP) | GDP + proton + D-Mannose 1-phosphate -> GDP-alpha-D-mannose(2-) + hydrogenphosphate | cytosol | 2.7.7.22 | (C799_RS08225 or C799_RS23785) or (C799_RS23785 or C799_RS08225) | -
MANA4: Alpha-galactosidase (EC 3.2.1.22) | Water + mannotriose (beta-1,4) <-> D-Galactose + Melibiose | cytosol | 3.2.1.22 | WP_008765209.1 or WP_016269151.1 or C799_RS13995 or WP_032813629.1 or C799_RS05140 or WP_016269149.1 or C799_RS07770 or C799_RS06505 or WP_016268937.1 or C799_RS06750 or C799_RS07095 or WP_016268060.1 or C799_RS06495 or WP_016269116.1 | -
PSICSE: D-psicose 3-epimerase | D-Psicose <-> D-Fructose | cytosol | - | - | -
HEX7: Hexokinase (D-Fructose:ATP) | ATP + D-Fructose -> ADP + D-Fructose 6-phosphate + proton | cytosol | 2.7.1.1, 2.7.1.4 | - | -
KHK: Ketohexokinase | ATP + D-Fructose -> ADP + D-Fructose 1-phosphate + proton | cytosol | 2.7.1.3 | WP_016268334.1 | -
XYLI2: xylose isomerase | D-glucose <-> D-Fructose | cytosol | 5.3.1.5 | (C799_RS17985 or WP_016267511.1) or (FE838_RS24190 or C799_RS10355) | -
RMI: L-rhamnose isomerase | L-Rhamnose <-> L-Rhamnulose | cytosol | 5.3.1.14 | (C799_RS00875 or FE838_RS08300) or (C799_RS00875 or FE838_RS08300) | -
RMK: rhamnulokinase | ATP + L-Rhamnulose -> ADP + proton + L-Rhamnulose 1-phosphate | cytosol | 2.7.1.5 | C799_RS00880 or rhaB | -
SBTD_D2: D-Sorbitol Dehydrogenase (D-Fructose Producing) | Nicotinamide adenine dinucleotide + D-glucitol -> D-Fructose + proton + Nicotinamide adenine dinucleotide - reduced | cytosol | 1.1.1.14, 1.1.1.15 | C799_RS12430 or C799_RS01655 | -
SCALDOR: salicylaldehyde:NAD+ oxidoreductase | Water + Nicotinamide adenine dinucleotide + Salicylaldehyde <-> 2 proton + Nicotinamide adenine dinucleotide - reduced + Salicylic acid, o-Hydroxybenzoic acid | cytosol | - | C799_RS01485 or FE838_RS07665 | -

Genes: C799_RS08135, rbsK, C799_RS08025, WP_016268902.1, C799_RS08020, C799_RS19200, C799_RS22100, FE838_RS01715, C799_RS00565, C799_RS00570, C799_RS15995, WP_016267259.1, C799_RS19915, WP_016267258.1, C799_RS19925, C799_RS19920, C799_RS16055, C799_RS15410, C799_RS15405, C799_RS16060, WP_032813838.1, WP_008765988.1, WP_016268334.1, WP_016267037.1, WP_032813755.1, C799_RS19460, FE838_RS03430, C799_RS08225, C799_RS23785, FE838_RS15290, C799_RS15320, WP_008765209.1, WP_016269151.1, C799_RS13995, WP_032813629.1, C799_RS05140, WP_016269149.1, C799_RS07770, C799_RS06505, WP_016268937.1, C799_RS06750, C799_RS07095, WP_016268060.1, C799_RS06495, WP_016269116.1, WP_016267104.1, C799_RS03975, C799_RS00875, FE838_RS08300, C799_RS00880, rhaB, C799_RS00865, rhaD, C799_RS12430, C799_RS01655, C799_RS01485, FE838_RS07665, C799_RS20730, WP_016267166.1, C799_RS17985, WP_016267511.1, FE838_RS24190, C799_RS10355